A KEGG organism pathway
Organism: Qipengyuania aurantiaca (Prokaryotes > Bacteria > Alphaproteobacteria > Qipengyuania)
Projected from a reference pathway through KEGG orthologs, so not all of it need apply to this organism.
Only part of this genome's gene assignments is listed here.

Reaction sequence 1 (genes listed for only part of it):
1) GTP => Formamidopyrimidine nucleoside triphosphate. GTP + H2O <=> Formamidopyrimidine nucleoside triphosphate (R00428, EC 3.5.4.16). Catalysed by GTP cyclohydrolase IA: folE (K3148_11045).
2) Formamidopyrimidine nucleoside triphosphate => 2,5-Diaminopyrimidine nucleoside triphosphate. Formamidopyrimidine nucleoside triphosphate + H2O <=> 2,5-Diaminopyrimidine nucleoside triphosphate + Formate (R05046, EC 3.5.4.16). Catalysed by GTP cyclohydrolase IA: folE.
3) 2,5-Diaminopyrimidine nucleoside triphosphate <=> 2,5-Diamino-6-(5'-triphosphoryl-3',4'-trihydroxy-2'-oxopentyl)-amino-4-oxopyrimidine (R05048, EC 3.5.4.16). Catalysed by GTP cyclohydrolase IA: folE.
4) 2,5-Diamino-6-(5'-triphosphoryl-3',4'-trihydroxy-2'-oxopentyl)-amino-4-oxopyrimidine => 7,8-Dihydroneopterin 3'-triphosphate. 7,8-Dihydroneopterin 3'-triphosphate + H2O <=> 2,5-Diamino-6-(5'-triphosphoryl-3',4'-trihydroxy-2'-oxopentyl)-amino-4-oxopyrimidine (R04639, EC 3.5.4.16). Catalysed by GTP cyclohydrolase IA: folE.
5) 7,8-Dihydroneopterin 3'-triphosphate => Dihydroneopterin phosphate. Reaction R04638.
6) Dihydroneopterin phosphate => 7,8-Dihydroneopterin. Reaction R04621.
Alternative to steps 5-6: 7,8-Dihydroneopterin 3'-triphosphate => 7,8-Dihydroneopterin. 7,8-Dihydroneopterin 3'-triphosphate + 3 H2O <=> 7,8-Dihydroneopterin + 3 Orthophosphate (R04620, EC 3.1.3.1). Catalysed by alkaline phosphatase D: K3148_05935.
7) 7,8-Dihydroneopterin => 6-(Hydroxymethyl)-7,8-dihydropterin. 7,8-Dihydroneopterin <=> Glycolaldehyde + 6-(Hydroxymethyl)-7,8-dihydropterin (R03504, EC 4.1.2.25). Catalysed by 7,8-dihydroneopterin aldolase/epimerase/oxygenase: K3148_09915.
8) 6-(Hydroxymethyl)-7,8-dihydropterin => 6-Hydroxymethyl-7,8-dihydropterin diphosphate. ATP + 6-(Hydroxymethyl)-7,8-dihydropterin <=> AMP + 6-Hydroxymethyl-7,8-dihydropterin diphosphate (R03503, EC 2.7.6.3). Catalysed by 2-amino-4-hydroxy-6-hydroxymethyldihydropteridine diphosphokinase: folK (K3148_08030).
9) From the product of step 7: 6-(Hydroxymethyl)-7,8-dihydropterin => Dihydropteroate. 6-(Hydroxymethyl)-7,8-dihydropterin + 4-Aminobenzoate <=> Dihydropteroate + H2O (R03066, EC 2.5.1.15). Catalysed by dihydropteroate synthase: folP (K3148_09425).
10) From the product of step 8: 6-Hydroxymethyl-7,8-dihydropterin diphosphate => Dihydropteroate. 6-Hydroxymethyl-7,8-dihydropterin diphosphate + 4-Aminobenzoate <=> Diphosphate + Dihydropteroate (R03067, EC 2.5.1.15). Catalysed by dihydropteroate synthase: folP.
11) Dihydropteroate => Dihydrofolate. ATP + Dihydropteroate + L-Glutamate <=> ADP + Orthophosphate + Dihydrofolate (R02237, EC 6.3.2.12, 6.3.2.17). Catalysed by dihydrofolate synthase / folylpolyglutamate synthase: K3148_11760.
12) Dihydrofolate <=> Tetrahydrofolate. Tetrahydrofolate + NAD+ <=> Dihydrofolate + NADH + H+ (R00936, EC 1.5.1.3). Catalysed by dihydrofolate reductase: K3148_04935. Alternatively: Tetrahydrofolate + NADP+ <=> Dihydrofolate + NADPH + H+ (R00939, EC 1.5.1.3). Catalysed by dihydrofolate reductase: K3148_04935.

Reaction sequence 2:
1) UMP <=> UDP. ATP + UMP <=> ADP + UDP (R00158, EC 2.7.4.22). Catalysed by uridylate kinase: pyrH (K3148_10570).
2) UDP <=> UTP. ATP + UDP <=> ADP + UTP (R00156, EC 2.7.4.6). Catalysed by nucleoside-diphosphate kinase: ndk (K3148_01145).
3) UTP => CTP. ATP + UTP + Ammonia <=> ADP + Orthophosphate + CTP (R00571, EC 6.3.4.2). Catalysed by CTP synthase: K3148_12560. Alternatively: ATP + UTP + L-Glutamine + H2O <=> ADP + Orthophosphate + CTP + L-Glutamate (R00573, EC 6.3.4.2). Catalysed by CTP synthase: K3148_12560.
4) CTP <=> CDP. ATP + CDP <=> ADP + CTP (R00570, EC 2.7.4.6). Catalysed by nucleoside-diphosphate kinase: ndk.

Reaction sequence 3:
1) L-Aspartate => Iminoaspartate. L-Aspartate + Oxygen <=> Iminoaspartate + Hydrogen peroxide (R00481, EC 1.4.3.16). Catalysed by L-aspartate oxidase: nadB (K3148_06460).
2) Iminoaspartate => Quinolinate. Quinolinate + 2 H2O + Orthophosphate <=> Iminoaspartate + Glycerone phosphate (R04292, EC 2.5.1.72). Catalysed by quinolinate synthase: nadA (K3148_02595).
3) Quinolinate => Nicotinate D-ribonucleotide. Nicotinate D-ribonucleotide + Diphosphate + CO2 <=> Quinolinate + 5-Phospho-alpha-D-ribose 1-diphosphate (R03348, EC 2.4.2.19). Catalysed by nicotinate-nucleotide pyrophosphorylase (carboxylating): nadC (K3148_05685).
4) Nicotinate D-ribonucleotide => Deamino-NAD+. ATP + Nicotinate D-ribonucleotide <=> Diphosphate + Deamino-NAD+ (R03005, EC 2.7.7.18). Catalysed by nicotinate-nucleotide adenylyltransferase: K3148_05125.
5) Deamino-NAD+ => NAD+. ATP + Deamino-NAD+ + L-Glutamine + H2O <=> AMP + Diphosphate + NAD+ + L-Glutamate (R00257, EC 6.3.5.1). Catalysed by NAD+ synthase (glutamine-hydrolysing): K3148_10875.

Reaction sequence 4:
1) Pantothenate => D-4'-Phosphopantothenate. ATP + Pantothenate <=> ADP + D-4'-Phosphopantothenate (R03018, EC 2.7.1.33). Catalysed by type III pantothenate kinase: K3148_12665.
2) D-4'-Phosphopantothenate => (R)-4'-Phosphopantothenoyl-L-cysteine. CTP + D-4'-Phosphopantothenate + L-Cysteine <=> CMP + Diphosphate + (R)-4'-Phosphopantothenoyl-L-cysteine (R04231, EC 6.3.2.5). Catalysed by phosphopantothenoylcysteine decarboxylase / phosphopantothenate---cysteine ligase: K3148_06970.
3) (R)-4'-Phosphopantothenoyl-L-cysteine => Pantetheine 4'-phosphate. (R)-4'-Phosphopantothenoyl-L-cysteine <=> Pantetheine 4'-phosphate + CO2 (R03269, EC 4.1.1.36). Catalysed by phosphopantothenoylcysteine decarboxylase / phosphopantothenate---cysteine ligase: K3148_06970.
4) Pantetheine 4'-phosphate => Dephospho-CoA. ATP + Pantetheine 4'-phosphate <=> Diphosphate + Dephospho-CoA (R03035, EC 2.7.7.3). Catalysed by pantetheine-phosphate adenylyltransferase: coaD (K3148_13655).
5) Dephospho-CoA => CoA. ATP + Dephospho-CoA <=> ADP + CoA (R00130, EC 2.7.1.24). Catalysed by dephospho-CoA kinase: coaE (K3148_05370).

Reaction sequence 5:
1) GTP => (8S)-3',8-Cyclo-7,8-dihydroguanosine 5'-triphosphate. GTP + S-Adenosyl-L-methionine + Reduced acceptor <=> (8S)-3',8-Cyclo-7,8-dihydroguanosine 5'-triphosphate + 5'-Deoxyadenosine + L-Methionine + Acceptor (R09394, EC 4.1.99.22). Catalysed by GTP 3',8-cyclase: moaA (K3148_07640).
2) (8S)-3',8-Cyclo-7,8-dihydroguanosine 5'-triphosphate => Precursor Z. (8S)-3',8-Cyclo-7,8-dihydroguanosine 5'-triphosphate + H2O <=> Precursor Z + Diphosphate (R11372, EC 4.6.1.17). Catalysed by cyclic pyranopterin monophosphate synthase: moaC (K3148_12610).
3) Precursor Z => Molybdopterin. Precursor Z + 2 Thiocarboxy-[sulfur-carrier protein] <=> Molybdopterin + 2 Sulfur-carrier protein (R09395, EC 2.8.1.12). Catalysed by molybdopterin synthase catalytic subunit: K3148_09930.
4) Molybdopterin => Adenylated molybdopterin. ATP + Molybdopterin <=> Diphosphate + Adenylated molybdopterin (R09726, EC 2.7.7.75). Catalysed by molybdopterin adenylyltransferase: moaB (K3148_12950).
5) Adenylated molybdopterin => Molybdoenzyme molybdenum cofactor. Adenylated molybdopterin + Molybdate <=> Molybdoenzyme molybdenum cofactor + AMP + H2O (R09735, EC 2.10.1.1). Catalysed by molybdopterin molybdotransferase: K3148_07635.

Reaction sequence 6:
1) IMP => N6-(1,2-Dicarboxyethyl)-AMP. GTP + IMP + L-Aspartate <=> GDP + Orthophosphate + N6-(1,2-Dicarboxyethyl)-AMP (R01135, EC 6.3.4.4). Catalysed by adenylosuccinate synthase: K3148_02400.
2) N6-(1,2-Dicarboxyethyl)-AMP => AMP. N6-(1,2-Dicarboxyethyl)-AMP <=> Fumarate + AMP (R01083, EC 4.3.2.2). Catalysed by adenylosuccinate lyase: purB (K3148_13575).
3) AMP => ADP. ATP + AMP <=> 2 ADP (R00127, EC 2.7.4.3). Catalysed by adenylate kinase: K3148_11270.
4) ADP => ATP. ATP + NDP <=> ADP + Nucleoside triphosphate (R00331, EC 2.7.4.6). Catalysed by nucleoside-diphosphate kinase: ndk.

Reaction sequence 7:
1) Octanoyl-[acp] => [Lipoyl-carrier protein E2]-N6-octanoyl-L-lysine. Octanoyl-[acp] + Lipoyl-carrier protein E2 <=> [Lipoyl-carrier protein E2]-N6-octanoyl-L-lysine + Acyl-carrier protein (R12427, EC 2.3.1.181). Catalysed by lipoyl(octanoyl) transferase: lipB (K3148_02630).
2) [Lipoyl-carrier protein E2]-N6-octanoyl-L-lysine => Enzyme N6-(dihydrolipoyl)lysine. [Lipoyl-carrier protein E2]-N6-octanoyl-L-lysine + [Fe-S] cluster scaffold protein carrying a [4Fe-4S]2+ cluster + 2 S-Adenosyl-L-methionine + 2 Reduced [2Fe-2S] ferredoxin + 8 H+ <=> Enzyme N6-(dihydrolipoyl)lysine + [Fe-S] cluster scaffold protein + 2 Hydrogen sulfide + 4 Fe2+ + 2 L-Methionine + 2 5'-Deoxyadenosine + 2 Oxidized [2Fe-2S] ferredoxin (R12423, EC 2.8.1.8). Catalysed by lipoyl synthase: lipA (K3148_12430).
3) From the substrate of step 1: Octanoyl-[acp] => [Glycine cleavage system H]-N6-octanoyl-L-lysine. Octanoyl-[acp] + Glycine cleavage system H <=> [Glycine cleavage system H]-N6-octanoyl-L-lysine + Acyl-carrier protein (R12428, EC 2.3.1.181). Catalysed by lipoyl(octanoyl) transferase: lipB.
4) [Glycine cleavage system H]-N6-octanoyl-L-lysine => Dihydrolipoylprotein. [Glycine cleavage system H]-N6-octanoyl-L-lysine + [Fe-S] cluster scaffold protein carrying a [4Fe-4S]2+ cluster + 2 S-Adenosyl-L-methionine + 2 Reduced [2Fe-2S] ferredoxin + 8 H+ <=> Dihydrolipoylprotein + [Fe-S] cluster scaffold protein + 2 Hydrogen sulfide + 4 Fe2+ + 2 L-Methionine + 2 5'-Deoxyadenosine + 2 Oxidized [2Fe-2S] ferredoxin (R12424, EC 2.8.1.8). Catalysed by lipoyl synthase: lipA.

Reaction sequence 8:
1) L-Glutamate => gamma-L-Glutamyl-L-cysteine. ATP + L-Glutamate + L-Cysteine <=> ADP + Orthophosphate + gamma-L-Glutamyl-L-cysteine (R00894, EC 6.3.2.2). Catalysed by glutamate---cysteine ligase: K3148_10030.
2) gamma-L-Glutamyl-L-cysteine => Glutathione. ATP + gamma-L-Glutamyl-L-cysteine + Glycine <=> ADP + Orthophosphate + Glutathione (R00497, EC 6.3.2.3). Catalysed by glutathione synthase: gshB (K3148_12170).

Reaction sequence 9 (genes listed for only part of it):
1) L-Glutamate => L-Glutamyl-tRNA(Glu). tRNA(Glu) + L-Glutamate + ATP <=> L-Glutamyl-tRNA(Glu) + Diphosphate + AMP (R05578, EC 6.1.1.17). Catalysed by glutamyl-tRNA synthetase: gltX (K3148_03990), gltX (K3148_12625).
2) L-Glutamyl-tRNA(Glu) => (S)-4-Amino-5-oxopentanoate. Reaction R04109.
3) (S)-4-Amino-5-oxopentanoate => 5-Aminolevulinate. Reaction R02272.
4) 5-Aminolevulinate => Porphobilinogen. 2 5-Aminolevulinate <=> Porphobilinogen + 2 H2O (R00036, EC 4.2.1.24). Catalysed by porphobilinogen synthase: hemB (K3148_05230).
5) Porphobilinogen => Hydroxymethylbilane. 4 Porphobilinogen + H2O <=> Hydroxymethylbilane + 4 Ammonia (R00084, EC 2.5.1.61). Catalysed by hydroxymethylbilane synthase: hemC (K3148_01420).
6) Hydroxymethylbilane => Uroporphyrinogen III. Hydroxymethylbilane <=> Uroporphyrinogen III + H2O (R03165, EC 4.2.1.75). Catalysed by uroporphyrinogen-III synthase: K3148_01415.
7) Uroporphyrinogen III => Coproporphyrinogen III. Uroporphyrinogen III <=> Coproporphyrinogen III + 4 CO2 (R03197, EC 4.1.1.37). Catalysed by uroporphyrinogen decarboxylase: hemE (K3148_05350).
8) Coproporphyrinogen III => Protoporphyrinogen IX. Coproporphyrinogen III + Oxygen <=> Protoporphyrinogen IX + 2 CO2 + 2 H2O (R03220, EC 1.3.3.3). Catalysed by coproporphyrinogen III oxidase: hemF (K3148_03170). Alternatively: Coproporphyrinogen III + 2 S-Adenosyl-L-methionine <=> Protoporphyrinogen IX + 2 CO2 + 2 L-Methionine + 2 5'-Deoxyadenosine (R06895, EC 1.3.98.3). Catalysed by oxygen-independent coproporphyrinogen III oxidase: hemN (K3148_07550), hemN (K3148_10445).
9) Protoporphyrinogen IX => Protoporphyrin. Protoporphyrinogen IX + 3 Acceptor <=> Protoporphyrin + 3 Reduced acceptor (R12605, EC 1.3.99.-). Catalysed by protoporphyrinogen IX oxidase: K3148_05345.
10) Protoporphyrin => Heme. Protoporphyrin + Fe2+ <=> Heme + 2 H+ (R00310, EC 4.98.1.1). Catalysed by protoporphyrin/coproporphyrin ferrochelatase: hemH (K3148_07980).

Reaction sequence 10 (genes listed for only part of it):
1) GTP => 2,5-Diamino-6-(5-phospho-D-ribosylamino)pyrimidin-4(3H)-one. GTP + 4 H2O <=> Formate + 2,5-Diamino-6-(5-phospho-D-ribosylamino)pyrimidin-4(3H)-one + 2 Orthophosphate (R00425, EC 3.5.4.25). Catalysed by GTP cyclohydrolase II: ribA (K3148_06795); 3,4-dihydroxy 2-butanone 4-phosphate synthase / GTP cyclohydrolase II: ribB (K3148_11920).
2) 2,5-Diamino-6-(5-phospho-D-ribosylamino)pyrimidin-4(3H)-one => 5-Amino-6-(5'-phosphoribosylamino)uracil. 2,5-Diamino-6-(5-phospho-D-ribosylamino)pyrimidin-4(3H)-one + H2O <=> 5-Amino-6-(5'-phosphoribosylamino)uracil + Ammonia (R03459, EC 3.5.4.26). Catalysed by diaminohydroxyphosphoribosylaminopyrimidine deaminase / 5-amino-6-(5-phosphoribosylamino)uracil reductase: ribD (K3148_08430).
3) 5-Amino-6-(5'-phosphoribosylamino)uracil => 5-Amino-6-(5'-phospho-D-ribitylamino)uracil. 5-Amino-6-(5'-phospho-D-ribitylamino)uracil + NADP+ <=> 5-Amino-6-(5'-phosphoribosylamino)uracil + NADPH + H+ (R03458, EC 1.1.1.193). Catalysed by diaminohydroxyphosphoribosylaminopyrimidine deaminase / 5-amino-6-(5-phosphoribosylamino)uracil reductase: ribD.
4) 5-Amino-6-(5'-phospho-D-ribitylamino)uracil => 5-Amino-6-(1-D-ribitylamino)uracil. Reaction R07280.
5) New starting compound: D-Ribulose 5-phosphate => L-3,4-Dihydroxybutan-2-one 4-phosphate. D-Ribulose 5-phosphate <=> L-3,4-Dihydroxybutan-2-one 4-phosphate + Formate (R07281, EC 4.1.99.12). Catalysed by 3,4-dihydroxy 2-butanone 4-phosphate synthase / GTP cyclohydrolase II: ribB.
6) 5-Amino-6-(1-D-ribitylamino)uracil + L-3,4-Dihydroxybutan-2-one 4-phosphate => 6,7-Dimethyl-8-(D-ribityl)lumazine. 5-Amino-6-(1-D-ribitylamino)uracil + L-3,4-Dihydroxybutan-2-one 4-phosphate <=> 6,7-Dimethyl-8-(D-ribityl)lumazine + 2 H2O + Orthophosphate (R04457, EC 2.5.1.78). Catalysed by 6,7-dimethyl-8-ribityllumazine synthase: ribH (K3148_11915).
7) 6,7-Dimethyl-8-(D-ribityl)lumazine => Riboflavin. 2 6,7-Dimethyl-8-(D-ribityl)lumazine <=> Riboflavin + 5-Amino-6-(1-D-ribitylamino)uracil (R00066, EC 2.5.1.9). Catalysed by riboflavin synthase: K3148_08425.
8) Riboflavin => FMN. ATP + Riboflavin <=> ADP + FMN (R00549, EC 2.7.1.26). Catalysed by riboflavin kinase / FMN adenylyltransferase: K3148_04940.
9) FMN => FAD. ATP + FMN <=> Diphosphate + FAD (R00161, EC 2.7.7.2). Catalysed by riboflavin kinase / FMN adenylyltransferase: K3148_04940.

Reaction sequence 11 (genes listed for only part of it):
1) Malonyl-[acyl-carrier protein] => Malonyl-[acp] methyl ester. Reaction R09543.
2) Malonyl-[acp] methyl ester => 3-Ketoglutaryl-[acp] methyl ester. Malonyl-[acp] methyl ester + Malonyl-[acyl-carrier protein] <=> 3-Ketoglutaryl-[acp] methyl ester + CO2 + Acyl-carrier protein (R10115, EC 2.3.1.179, 2.3.1.41). Catalysed by 3-oxoacyl-[acyl-carrier-protein] synthase I: K3148_12805; 3-oxoacyl-[acyl-carrier-protein] synthase II: fabF (K3148_10785).
3) 3-Ketoglutaryl-[acp] methyl ester => 3-Hydroxyglutaryl-[acp] methyl ester. 3-Ketoglutaryl-[acp] methyl ester + NADPH + H+ <=> 3-Hydroxyglutaryl-[acp] methyl ester + NADP+ (R10116, EC 1.1.1.100). Catalysed by 3-oxoacyl-[acyl-carrier protein] reductase: K3148_08670, K3148_13165, fabG (K3148_13315).
4) 3-Hydroxyglutaryl-[acp] methyl ester => Enoylglutaryl-[acp] methyl ester. 3-Hydroxyglutaryl-[acp] methyl ester <=> Enoylglutaryl-[acp] methyl ester + H2O (R10117, EC 4.2.1.59). Catalysed by 3-hydroxyacyl-[acyl-carrier-protein] dehydratase: fabZ (K3148_10610).
5) Enoylglutaryl-[acp] methyl ester => Glutaryl-[acp] methyl ester. Enoylglutaryl-[acp] methyl ester + NADPH + H+ <=> Glutaryl-[acp] methyl ester + NADP+ (R10118, EC 1.3.1.10). Catalysed by enoyl-[acyl-carrier protein] reductase I: fabI (K3148_05070), K3148_12800.
6) Glutaryl-[acp] methyl ester => 3-Ketopimeloyl-[acp] methyl ester. Glutaryl-[acp] methyl ester + Malonyl-[acyl-carrier protein] <=> 3-Ketopimeloyl-[acp] methyl ester + CO2 + Acyl-carrier protein (R10119, EC 2.3.1.179, 2.3.1.41). Catalysed by 3-oxoacyl-[acyl-carrier-protein] synthase I: K3148_12805; 3-oxoacyl-[acyl-carrier-protein] synthase II: fabF.
7) 3-Ketopimeloyl-[acp] methyl ester => 3-Hydroxypimeloyl-[acp] methyl ester. 3-Ketopimeloyl-[acp] methyl ester + NADPH + H+ <=> 3-Hydroxypimeloyl-[acp] methyl ester + NADP+ (R10120, EC 1.1.1.100). Catalysed by 3-oxoacyl-[acyl-carrier protein] reductase: K3148_08670, K3148_13165, fabG.
8) 3-Hydroxypimeloyl-[acp] methyl ester => Enoylpimeloyl-[acp] methyl ester. 3-Hydroxypimeloyl-[acp] methyl ester <=> Enoylpimeloyl-[acp] methyl ester + H2O (R10121, EC 4.2.1.59). Catalysed by 3-hydroxyacyl-[acyl-carrier-protein] dehydratase: fabZ.
9) Enoylpimeloyl-[acp] methyl ester => Pimeloyl-[acyl-carrier protein] methyl ester. Enoylpimeloyl-[acp] methyl ester + NADPH + H+ <=> Pimeloyl-[acyl-carrier protein] methyl ester + NADP+ (R10122, EC 1.3.1.10). Catalysed by enoyl-[acyl-carrier protein] reductase I: fabI, K3148_12800.
10) Pimeloyl-[acyl-carrier protein] methyl ester => Pimeloyl-[acyl-carrier protein]. Reaction R09725.

Reaction sequence 12:
1) L-Glutamine => Carbamoyl phosphate. 2 ATP + L-Glutamine + HCO3- + H2O <=> 2 ADP + Orthophosphate + L-Glutamate + Carbamoyl phosphate (R00575, EC 6.3.5.5). Catalysed by carbamoyl-phosphate synthase large subunit: carB (K3148_11855); carbamoyl-phosphate synthase small subunit: carA (K3148_11845).
2) Carbamoyl phosphate => N-Carbamoyl-L-aspartate. Carbamoyl phosphate + L-Aspartate <=> Orthophosphate + N-Carbamoyl-L-aspartate (R01397, EC 2.1.3.2). Catalysed by aspartate carbamoyltransferase catalytic subunit: K3148_02370.
3) N-Carbamoyl-L-aspartate => (S)-Dihydroorotate. (S)-Dihydroorotate + H2O <=> N-Carbamoyl-L-aspartate (R01993, EC 3.5.2.3). Catalysed by dihydroorotase: K3148_02365, pyrC (K3148_09980).
4) (S)-Dihydroorotate => Orotate. (S)-Dihydroorotate + Quinone <=> Orotate + Hydroquinone (R01868, EC 1.3.5.2). Catalysed by dihydroorotate dehydrogenase: K3148_05545.
5) Orotate + 5-Phospho-alpha-D-ribose 1-diphosphate => Orotidine 5'-phosphate. Orotidine 5'-phosphate + Diphosphate <=> Orotate + 5-Phospho-alpha-D-ribose 1-diphosphate (R01870, EC 2.4.2.10). Catalysed by orotate phosphoribosyltransferase: pyrE (K3148_09865).
6) Orotidine 5'-phosphate => UMP. Orotidine 5'-phosphate <=> UMP + CO2 (R00965, EC 4.1.1.23). Catalysed by orotidine-5'-phosphate decarboxylase: pyrF (K3148_13585).

Reaction sequence 13 (genes listed for only part of it):
1) Chorismate <=> 4-Hydroxybenzoate. Reaction R01302.
2) 4-Hydroxybenzoate + all-trans-Polyprenyl diphosphate => 4-Hydroxy-3-polyprenylbenzoate. all-trans-Polyprenyl diphosphate + 4-Hydroxybenzoate <=> 4-Hydroxy-3-polyprenylbenzoate + Diphosphate (R05000, EC 2.5.1.39). Catalysed by 4-hydroxybenzoate polyprenyltransferase: ubiA (K3148_10040).
3) 4-Hydroxy-3-polyprenylbenzoate => 2-Polyprenylphenol. Reaction R04985.
4) 2-Polyprenylphenol => 2-Polyprenyl-6-hydroxyphenol. Reaction R08768.
5) 2-Polyprenyl-6-hydroxyphenol => 2-Polyprenyl-6-methoxyphenol. 2-Polyprenyl-6-hydroxyphenol + S-Adenosyl-L-methionine <=> 2-Polyprenyl-6-methoxyphenol + S-Adenosyl-L-homocysteine (R08769, EC 2.1.1.222). Catalysed by 2-polyprenyl-6-hydroxyphenyl methylase / 3-demethylubiquinone-9 3-methyltransferase: ubiG (K3148_07020).
6) 2-Polyprenyl-6-methoxyphenol => 2-Methoxy-6-all-trans-polyprenyl-1,4-benzoquinol. 2-Polyprenyl-6-methoxyphenol + Oxygen <=> 2-Methoxy-6-all-trans-polyprenyl-1,4-benzoquinol + H2O (R12658, EC 1.14.13.-). Catalysed by 2-octaprenyl-6-methoxyphenol hydroxylase: K3148_01405.
7) 2-Methoxy-6-all-trans-polyprenyl-1,4-benzoquinol => 5-Methoxy-2-methyl-3-(all-trans-polyprenyl)benzene-1,4-diol. S-Adenosyl-L-methionine + 2-Methoxy-6-all-trans-polyprenyl-1,4-benzoquinol <=> S-Adenosyl-L-homocysteine + 5-Methoxy-2-methyl-3-(all-trans-polyprenyl)benzene-1,4-diol (R09737, EC 2.1.1.201). Catalysed by demethylmenaquinone methyltransferase / 2-methoxy-6-polyprenyl-1,4-benzoquinol methylase: K3148_06955.
8) 5-Methoxy-2-methyl-3-(all-trans-polyprenyl)benzene-1,4-diol => 3-Demethylubiquinol. 5-Methoxy-2-methyl-3-(all-trans-polyprenyl)benzene-1,4-diol + Reduced acceptor + Oxygen <=> 3-Demethylubiquinol + Acceptor + H2O (R12067, EC 1.14.99.60). Catalysed by 3-demethoxyubiquinol 3-hydroxylase: K3148_05095.
9) 3-Demethylubiquinol => Ubiquinol. S-Adenosyl-L-methionine + 3-Demethylubiquinol <=> S-Adenosyl-L-homocysteine + Ubiquinol (R12657, EC 2.1.1.64). Catalysed by 2-polyprenyl-6-hydroxyphenyl methylase / 3-demethylubiquinone-9 3-methyltransferase: ubiG.

Reaction sequence 14 (genes listed for only part of it):
1) L-Glutamyl-tRNA(Glu) => (S)-4-Amino-5-oxopentanoate. Reaction R04109.
2) (S)-4-Amino-5-oxopentanoate => 5-Aminolevulinate. Reaction R02272.
3) 5-Aminolevulinate => Porphobilinogen. Reaction R00036 (hemB), as in step 4 of reaction sequence 9.
4) Porphobilinogen => Hydroxymethylbilane. Reaction R00084 (hemC), as in step 5 of reaction sequence 9.
5) Hydroxymethylbilane => Uroporphyrinogen III. Reaction R03165 (K3148_01415), as in step 6 of reaction sequence 9.
6) Uroporphyrinogen III => Precorrin 2. 2 S-Adenosyl-L-methionine + Uroporphyrinogen III <=> 2 S-Adenosyl-L-homocysteine + Precorrin 2 (R03194, EC 2.1.1.107). Catalysed by uroporphyrin-III C-methyltransferase / precorrin-2 dehydrogenase / sirohydrochlorin ferrochelatase: cysG (K3148_03030).
7) Precorrin 2 => Sirohydrochlorin. Precorrin 2 + NAD+ <=> Sirohydrochlorin + NADH + H+ (R03947, EC 1.3.1.76). Catalysed by uroporphyrin-III C-methyltransferase / precorrin-2 dehydrogenase / sirohydrochlorin ferrochelatase: cysG.
8) Sirohydrochlorin => Siroheme. Siroheme + 2 H+ <=> Fe2+ + Sirohydrochlorin (R02864, EC 4.99.1.4). Catalysed by uroporphyrin-III C-methyltransferase / precorrin-2 dehydrogenase / sirohydrochlorin ferrochelatase: cysG.

Reaction sequence 15 (genes listed for only part of it):
1) L-Tryptophan => L-Formylkynurenine. L-Tryptophan + Oxygen <=> L-Formylkynurenine (R00678, EC 1.13.11.11, 1.13.11.52). Catalysed by tryptophan 2,3-dioxygenase: K3148_04460; indoleamine 2,3-dioxygenase: K3148_12215.
2) L-Formylkynurenine => L-Kynurenine. L-Formylkynurenine + H2O <=> Formate + L-Kynurenine (R01959, EC 3.5.1.9). Catalysed by arylformamidase: kynB (K3148_04455).
3) L-Kynurenine => 3-Hydroxy-L-kynurenine. Reaction R01960.
4) 3-Hydroxy-L-kynurenine => 3-Hydroxyanthranilate. 3-Hydroxy-L-kynurenine + H2O <=> 3-Hydroxyanthranilate + L-Alanine (R02668, EC 3.7.1.3). Catalysed by kynureninase: kynU (K3148_04450).
5) 3-Hydroxyanthranilate => 2-Amino-3-carboxymuconate semialdehyde. Reaction R02665.
6) 2-Amino-3-carboxymuconate semialdehyde => Quinolinate. Quinolinate + H2O <=> 2-Amino-3-carboxymuconate semialdehyde (R04293). Non-enzymatic.
7) Quinolinate => Nicotinate D-ribonucleotide. Reaction R03348 (nadC), as in step 3 of reaction sequence 3.
8) Nicotinate D-ribonucleotide => Deamino-NAD+. Reaction R03005 (K3148_05125), as in step 4 of reaction sequence 3.
9) Deamino-NAD+ => NAD+. Reaction R00257 (K3148_10875), as in step 5 of reaction sequence 3.

Reaction sequence 16 (genes listed for only part of it):
1) Sulfur-carrier protein => Adenylyl-[sulfur-carrier protein]. Reaction R07459.
2) Adenylyl-[sulfur-carrier protein] => Thiocarboxy-[sulfur-carrier protein]. Reaction R07461.
3) New starting compound: L-Tyrosine => Iminoglycine. Reaction R10246.
4) 1-Deoxy-D-xylulose 5-phosphate + Iminoglycine + Thiocarboxy-[sulfur-carrier protein] => 2-[(2R,5Z)-2-Carboxy-4-methylthiazol-5(2H)-ylidene]ethyl phosphate. 1-Deoxy-D-xylulose 5-phosphate + Iminoglycine + Thiocarboxy-[sulfur-carrier protein] <=> 2-[(2R,5Z)-2-Carboxy-4-methylthiazol-5(2H)-ylidene]ethyl phosphate + Sulfur-carrier protein + 2 H2O (R10247, EC 2.8.1.10). Catalysed by thiazole synthase: thiS (K3148_05515).
5) 2-[(2R,5Z)-2-Carboxy-4-methylthiazol-5(2H)-ylidene]ethyl phosphate => 2-(2-Carboxy-4-methylthiazol-5-yl)ethyl phosphate. Reaction R09977.
6) New starting compound: Aminoimidazole ribotide => 4-Amino-2-methyl-5-(phosphooxymethyl)pyrimidine. Aminoimidazole ribotide + S-Adenosyl-L-methionine <=> 4-Amino-2-methyl-5-(phosphooxymethyl)pyrimidine + 5'-Deoxyadenosine + L-Methionine + Formate + CO (R03472, EC 4.1.99.17). Catalysed by phosphomethylpyrimidine synthase: thiC (K3148_03495).
7) 4-Amino-2-methyl-5-(phosphooxymethyl)pyrimidine => 4-Amino-5-hydroxymethyl-2-methylpyrimidine diphosphate. ATP + 4-Amino-2-methyl-5-(phosphooxymethyl)pyrimidine <=> ADP + 4-Amino-5-hydroxymethyl-2-methylpyrimidine diphosphate (R04509, EC 2.7.4.7). Catalysed by hydroxymethylpyrimidine/phosphomethylpyrimidine kinase: thiD (K3148_08210).
8) 4-Amino-5-hydroxymethyl-2-methylpyrimidine diphosphate + 2-(2-Carboxy-4-methylthiazol-5-yl)ethyl phosphate => Thiamin monophosphate. 4-Amino-5-hydroxymethyl-2-methylpyrimidine diphosphate + 2-(2-Carboxy-4-methylthiazol-5-yl)ethyl phosphate <=> Thiamin monophosphate + Diphosphate + CO2 (R10712, EC 2.5.1.3). Catalysed by thiamine-phosphate pyrophosphorylase: thiE (K3148_00205), K3148_06700.
9) Thiamin monophosphate => Thiamin diphosphate. ATP + Thiamin monophosphate <=> ADP + Thiamin diphosphate (R00617, EC 2.7.4.16). Catalysed by thiamine-monophosphate kinase: thiL (K3148_09690).

Reaction sequence 17 (genes listed for only part of it):
1) D-Erythrose 4-phosphate <=> 4-Phospho-D-erythronate. Reaction R01825.
2) 4-Phospho-D-erythronate <=> 2-Oxo-3-hydroxy-4-phosphobutanoate. Reaction R04210.
3) 2-Oxo-3-hydroxy-4-phosphobutanoate <=> O-Phospho-4-hydroxy-L-threonine. O-Phospho-4-hydroxy-L-threonine + 2-Oxoglutarate <=> 2-Oxo-3-hydroxy-4-phosphobutanoate + L-Glutamate (R05085, EC 2.6.1.52). Catalysed by phosphoserine aminotransferase: K3148_02430.
4) O-Phospho-4-hydroxy-L-threonine => 2-Amino-3-oxo-4-phosphonooxybutyrate. O-Phospho-4-hydroxy-L-threonine + NAD+ <=> 2-Amino-3-oxo-4-phosphonooxybutyrate + NADH + H+ (R05681, EC 1.1.1.262). Catalysed by 4-hydroxythreonine-4-phosphate dehydrogenase: pdxA (K3148_01180).
5) 2-Amino-3-oxo-4-phosphonooxybutyrate => 3-Amino-2-oxopropyl phosphate. 2-Amino-3-oxo-4-phosphonooxybutyrate <=> 3-Amino-2-oxopropyl phosphate + CO2 (R07406, EC 1.1.1.262). Catalysed by 4-hydroxythreonine-4-phosphate dehydrogenase: pdxA.
6) 3-Amino-2-oxopropyl phosphate => Pyridoxine phosphate. 3-Amino-2-oxopropyl phosphate + 1-Deoxy-D-xylulose 5-phosphate <=> Pyridoxine phosphate + Orthophosphate + 2 H2O (R05838, EC 2.6.99.2). Catalysed by pyridoxine 5-phosphate synthase: K3148_09855.
7) Pyridoxine phosphate => Pyridoxal phosphate. Pyridoxine phosphate + Oxygen <=> Hydrogen peroxide + Pyridoxal phosphate (R00278, EC 1.4.3.5). Catalysed by pyridoxamine 5'-phosphate oxidase: pdxH (K3148_05055), K3148_10115.

Reaction sequence 18 (genes listed for only part of it):
1) Tetrahydrofolate => 5,10-Methylenetetrahydrofolate. 5,10-Methylenetetrahydrofolate + Glycine + H2O <=> Tetrahydrofolate + L-Serine (R00945, EC 2.1.2.1). Catalysed by glycine hydroxymethyltransferase: K3148_11810.
2) 5,10-Methylenetetrahydrofolate <=> 5,10-Methenyltetrahydrofolate. 5,10-Methylenetetrahydrofolate + NADP+ <=> 5,10-Methenyltetrahydrofolate + NADPH (R01220, EC 1.5.1.5). Catalysed by methylenetetrahydrofolate dehydrogenase (NADP+) / methenyltetrahydrofolate cyclohydrolase: folD (K3148_06560).
3) 5,10-Methenyltetrahydrofolate <=> 10-Formyltetrahydrofolate. 5,10-Methenyltetrahydrofolate + H2O <=> 10-Formyltetrahydrofolate + H+ (R01655, EC 3.5.4.9). Catalysed by methylenetetrahydrofolate dehydrogenase (NADP+) / methenyltetrahydrofolate cyclohydrolase: folD.
4) 10-Formyltetrahydrofolate => Tetrahydrofolate. Reaction R00943.

Reaction sequence 19 (genes listed for only part of it):
1) L-Valine <=> 3-Methyl-2-oxobutanoic acid. L-Valine + 2-Oxoglutarate <=> 3-Methyl-2-oxobutanoic acid + L-Glutamate (R01214, EC 2.6.1.42). Catalysed by branched-chain amino acid aminotransferase: K3148_10895.
2) 3-Methyl-2-oxobutanoic acid => 2-Dehydropantoate. 5,10-Methylenetetrahydrofolate + 3-Methyl-2-oxobutanoic acid + H2O <=> Tetrahydrofolate + 2-Dehydropantoate (R01226, EC 2.1.2.11). Catalysed by 3-methyl-2-oxobutanoate hydroxymethyltransferase: panB (K3148_00110).
3) 2-Dehydropantoate => (R)-Pantoate. Reaction R02472.
4) New starting compound: L-Aspartate => beta-Alanine. Reaction R00489.
5) (R)-Pantoate + beta-Alanine => Pantothenate. ATP + (R)-Pantoate + beta-Alanine <=> AMP + Diphosphate + Pantothenate (R02473, EC 6.3.2.1). Catalysed by pantoate--beta-alanine ligase: panC (K3148_04815).

Further reactions:
Hydrogenobyrinate a,c diamide => Cob(II)yrinate a,c diamide. Hydrogenobyrinate a,c diamide + Cobalt ion + ATP + H2O <=> Cob(II)yrinate a,c diamide + Orthophosphate + ADP + H+ (R05227, EC 6.6.1.2). Catalysed by cobaltochelatase CobS: K3148_09780; cobaltochelatase CobT: cobT (K3148_00980).
Demethylmenaquinol => Menaquinol. Demethylmenaquinol + S-Adenosyl-L-methionine <=> Menaquinol + S-Adenosyl-L-homocysteine (R09736, EC 2.1.1.163). Catalysed by demethylmenaquinone methyltransferase / 2-methoxy-6-polyprenyl-1,4-benzoquinol methylase: K3148_06955.
Cob(II)yrinate a,c diamide => Adenosyl cobyrinate a,c diamide. 2 ATP + 2 Cob(II)yrinate a,c diamide + [Reduced NADPH---hemoprotein reductase] <=> 2 Triphosphate + 2 Adenosyl cobyrinate a,c diamide + [Oxidized NADPH---hemoprotein reductase] (R12184, EC 2.5.1.17). Catalysed by cob(I)alamin adenosyltransferase: K3148_04425.
Coproporphyrin III => Fe-coproporphyrin III. Fe-coproporphyrin III + 2 H+ <=> Coproporphyrin III + Fe2+ (R11329, EC 4.99.1.9). Catalysed by protoporphyrin/coproporphyrin ferrochelatase: hemH.
D-Fructose 6-phosphate => D-Mannose 6-phosphate. D-Mannose 6-phosphate <=> D-Fructose 6-phosphate (R00772, EC 5.3.1.8). Catalysed by mannose-6-phosphate isomerase: K3148_08130.
Glycine => 5-Aminolevulinate. Succinyl-CoA + Glycine <=> 5-Aminolevulinate + CoA + CO2 (R00830, EC 2.3.1.37). Catalysed by 5-aminolevulinate synthase: hemA (K3148_00600).
D-Glucose 1-phosphate => UDP-glucose. UTP + D-Glucose 1-phosphate <=> Diphosphate + UDP-glucose (R00289, EC 2.7.7.9). Catalysed by UTP--glucose-1-phosphate uridylyltransferase: galU (K3148_06010).
UDP-glucose => UDP-glucuronate. UDP-glucose + H2O + 2 NAD+ <=> UDP-glucuronate + 2 NADH + 2 H+ (R00286, EC 1.1.1.22). Catalysed by UDPglucose 6-dehydrogenase: K3148_02195.
Dethiobiotin => Biotin. Dethiobiotin + Sulfur donor + 2 S-Adenosyl-L-methionine + 2 e- + 2 H+ <=> Biotin + 2 L-Methionine + 2 5'-Deoxyadenosine (R01078, EC 2.8.1.6). Catalysed by biotin synthase: bioB (K3148_10935).
3-Aminopropanal => beta-Alanine. 3-Aminopropanal + NAD+ + H2O <=> beta-Alanine + NADH + H+ (R00904, EC 1.2.1.3). Catalysed by aldehyde dehydrogenase (NAD+): K3148_07675.
Chorismate => 4-Amino-4-deoxychorismate. Chorismate + L-Glutamine <=> 4-Amino-4-deoxychorismate + L-Glutamate (R01716, EC 2.6.1.85). Catalysed by para-aminobenzoate synthetase / 4-amino-4-deoxychorismate lyase: pabB (K3148_06765).
4-Amino-4-deoxychorismate => 4-Aminobenzoate. 4-Amino-4-deoxychorismate <=> 4-Aminobenzoate + Pyruvate (R05553, EC 4.1.3.38). Catalysed by para-aminobenzoate synthetase / 4-amino-4-deoxychorismate lyase: pabB.
Heme => Heme O. Heme + H2O + trans,trans-Farnesyl diphosphate <=> Heme O + Diphosphate (R07411, EC 2.5.1.141). Catalysed by heme o synthase: K3148_09885.
Heme O => Heme A. Heme O + H2O + 2 Acceptor <=> Heme A + 2 Reduced acceptor (R07412, EC 1.17.99.9). Catalysed by heme a synthase: K3148_05505.
GTP => 7,8-Dihydroneopterin 3'-triphosphate. GTP + H2O <=> 7,8-Dihydroneopterin 3'-triphosphate + Formate (R00424, EC 3.5.4.16). Catalysed by GTP cyclohydrolase IA: folE.
4-Methyl-5-(2-phosphooxyethyl)thiazole + 4-Amino-5-hydroxymethyl-2-methylpyrimidine diphosphate => Thiamin monophosphate. 4-Amino-5-hydroxymethyl-2-methylpyrimidine diphosphate + 4-Methyl-5-(2-phosphooxyethyl)thiazole <=> Diphosphate + Thiamin monophosphate (R03223, EC 2.5.1.3). Catalysed by thiamine-phosphate pyrophosphorylase: thiE, K3148_06700.
NAD+ => NADP+. ATP + NAD+ <=> ADP + NADP+ (R00104, EC 2.7.1.23). Catalysed by NAD+ kinase: K3148_00370.
Dihydrofolate <=> Folate. Dihydrofolate + NAD+ <=> Folate + NADH + H+ (R02235, EC 1.5.1.3). Catalysed by dihydrofolate reductase: K3148_04935.
Folate => Tetrahydrofolate. Tetrahydrofolate + 2 NAD+ <=> Folate + 2 NADH + 2 H+ (R00937, EC 1.5.1.3). Catalysed by dihydrofolate reductase: K3148_04935.
Tetrahydrofolate <=> THF-L-glutamate. ATP + Tetrahydrofolate + L-Glutamate <=> ADP + Orthophosphate + THF-L-glutamate (R00942, EC 6.3.2.17). Catalysed by dihydrofolate synthase / folylpolyglutamate synthase: K3148_11760.
Folate => Tetrahydrofolate. Tetrahydrofolate + 2 NADP+ <=> Folate + 2 NADPH + 2 H+ (R00940, EC 1.5.1.3). Catalysed by dihydrofolate reductase: K3148_04935.
Dihydrofolate <=> Folate. Dihydrofolate + NADP+ <=> Folate + NADPH + H+ (R02236, EC 1.5.1.3). Catalysed by dihydrofolate reductase: K3148_04935.
UDP-glucuronate <=> UDP-D-galacturonate (R01385, EC 5.1.3.6). Catalysed by UDP-glucuronate 4-epimerase: K3148_05075.
4-Amino-5-hydroxymethyl-2-methylpyrimidine => 4-Amino-2-methyl-5-(phosphooxymethyl)pyrimidine. ATP + 4-Amino-5-hydroxymethyl-2-methylpyrimidine <=> ADP + 4-Amino-2-methyl-5-(phosphooxymethyl)pyrimidine (R03471, EC 2.7.1.49). Catalysed by hydroxymethylpyrimidine/phosphomethylpyrimidine kinase: thiD.
Enzyme N6-(dihydrolipoyl)lysine <=> Enzyme N6-(lipoyl)lysine. Enzyme N6-(dihydrolipoyl)lysine + NAD+ <=> Enzyme N6-(lipoyl)lysine + NADH + H+ (R07618, EC 1.8.1.4). Catalysed by dihydrolipoyl dehydrogenase: lpdA (K3148_11355), lpdA (K3148_12315).
L-Methionine => S-Adenosyl-L-methionine. Orthophosphate + Diphosphate + S-Adenosyl-L-methionine <=> ATP + L-Methionine + H2O (R00177, EC 2.5.1.6). Catalysed by S-adenosylmethionine synthetase: metK (K3148_04280).
Cob(I)alamin => Cobamide coenzyme. ATP + Cob(I)alamin <=> Triphosphate + Cobamide coenzyme (R01492, EC 2.5.1.17). Catalysed by cob(I)alamin adenosyltransferase: K3148_04425.
3-(4-Hydroxyphenyl)pyruvate => Homogentisate. 3-(4-Hydroxyphenyl)pyruvate + Oxygen <=> Homogentisate + CO2 (R02521, EC 1.13.11.27). Catalysed by 4-hydroxyphenylpyruvate dioxygenase: hppD (K3148_12505).
L-Cysteine => [Enzyme]-S-sulfanylcysteine. [Enzyme]-cysteine + L-Cysteine <=> [Enzyme]-S-sulfanylcysteine + L-Alanine (R07460, EC 2.8.1.7). Catalysed by cysteine desulfurase: K3148_09325, K3148_09330.
7,8-Dihydrobiopterin => Tetrahydrobiopterin. Tetrahydrobiopterin + NADP+ <=> 7,8-Dihydrobiopterin + NADPH + H+ (R11765, EC 1.5.1.3). Catalysed by dihydrofolate reductase: K3148_04935.
THF-polyglutamate <=> THF-polyglutamate. ATP + THF-polyglutamate(n) + L-Glutamate <=> ADP + Orthophosphate + THF-polyglutamate(n+1) (R04241, EC 6.3.2.17). Catalysed by dihydrofolate synthase / folylpolyglutamate synthase: K3148_11760.

The pathway described above: Biosynthesis of cofactors - Qipengyuania aurantiaca
KEGG pathway qar01240
Class: Pathway map

Modules complete in this genome:
Tetrahydrofolate biosynthesis, GTP => THF (M00126)
Adenine ribonucleotide biosynthesis, IMP => ADP,ATP (M00049)
Pyrimidine ribonucleotide biosynthesis, UMP => UDP/UTP,CDP/CTP (M00052)
NAD biosynthesis, aspartate => quinolinate => NAD (M00115)
Glutathione biosynthesis, glutamate => glutathione (M00118)
Coenzyme A biosynthesis, pantothenate => CoA (M00120)
Lipoic acid biosynthesis, plants and bacteria, octanoyl-ACP => dihydrolipoyl-E2/H (M00881)
Molybdenum cofactor biosynthesis, GTP => molybdenum cofactor (M00880)
